Bacteroides fragilis YCH46 (ModelSEED/ProjectNotebooks): Biotin metabolism
Organism: Bacteroides fragilis YCH46
4 reactions and 6 genes.
The model file names no subsystems; reactions are grouped by the subsystem or pathway that their identifiers have in BiGG, VMH, KEGG or MetaCyc, so a group may be only a fragment of its pathway.

reaction | equation | compartment | EC | gene rule | PMID
rxn00792: Biotin:CoA ligase (AMP-forming) | PPi + Biotinyl-5-AMP => BIOT + H+ + ATP | cytosol | 6.2.1.11, 6.3.4.10, 6.3.4.11 | peg_586 | -
rxn02297: 6-Carboxyhexanoyl-CoA:L-alanine C-carboxyhexanoyltransferase | H+ + Pimeloyl-CoA + L-Alanine => CoA + 8-Amino-7-oxononanoate + CO2 | cytosol | 2.3.1.47 | peg_2221 or peg_1476 or peg_1562 | -
rxn02312: S-Adenosyl-L-methionine:8-amino-7-oxononanoate aminotransferase | 8-Amino-7-oxononanoate + S-Adenosyl-L-methionine <=> 7-8-Diaminononanoate + S-Adenosyl-4-methylthio-2-oxobutanoate | cytosol | 2.6.1.62 | peg_1563 | -
rxn02277: 7,8-Diaminononanoate:carbon-dioxide cyclo-ligase | ATP + 7-8-Diaminononanoate + CO2 => ADP + 3 H+ + Dethiobiotin + Phosphate | cytosol | 6.3.3.3 | peg_1560 | -

Genes: peg_586, peg_1563, peg_2221, peg_1476, peg_1562, peg_1560